One subsystem of Lactobacillus plantarum strain Zhang-LL (Tjmoutinho/Lactobacillus), a genome-scale metabolic model of Lactiplantibacillus plantarum: 106 reactions and 110 genes.
The model file names no subsystems; reactions are grouped by the subsystem or pathway that their identifiers have in BiGG, VMH, KEGG or MetaCyc, so a group may be only a fragment of its pathway.

1. hydrogenase (ubiquinone-8: 2 protons), EC 1.18.99.1
   2 H+ [cytosol] + H2 [cytosol] + Ubiquinone-8 [cytosol] => 2 H+ [extracellular] + Ubiquinol-8 [cytosol]
   Genes: 1590_._185_._peg_._884 or 1590_._185_._peg_._885

2. L-methionine R-oxide transport via ABC system
   H2O [cytosol] + ATP [cytosol] + L-methionine R-oxide [extracellular] => ADP [cytosol] + Phosphate [cytosol] + H+ [cytosol] + L-methionine R-oxide [cytosol]
   Genes: (1590_._185_._peg_._1375 or 1590_._185_._peg_._1900 or 1590_._185_._peg_._306) and (1590_._185_._peg_._1376 or 1590_._185_._peg_._1899 or 1590_._185_._peg_._304)

3. Lead (Pb+2) ABC transporter
   H2O [cytosol] + ATP [cytosol] + Pb [cytosol] => ADP [cytosol] + Phosphate [cytosol] + H+ [cytosol] + Pb [extracellular]
   Genes: 1590_._185_._peg_._2499 or 1590_._185_._peg_._2687 or 1590_._185_._peg_._2715

4. glycine transport in/out via proton symport, EC 2.A.3.1.-
   Glycine [extracellular] + H+ [extracellular] <=> Glycine [cytosol] + H+ [cytosol]
   Genes: 1590_._185_._peg_._1433 or 1590_._185_._peg_._1807 or 1590_._185_._peg_._2695

5. oligopeptide-transporting ATPase, EC 3.6.3.23, 3.A.1.5.-
   H2O [cytosol] + ATP [cytosol] + L-alanylglycine [extracellular] => ADP [cytosol] + Phosphate [cytosol] + H+ [cytosol] + L-alanylglycine [cytosol]
   Genes: 1590_._185_._peg_._967 or 1590_._185_._peg_._965 or 1590_._185_._peg_._966 or (1590_._185_._peg_._16 or 1590_._185_._peg_._174 or 1590_._185_._peg_._175 or 1590_._185_._peg_._574 or 1590_._185_._peg_._82 or 1590_._185_._peg_._963)

6. Dipeptide transport via ABC system (ala-thr), EC 3.A.1.5.-
   H2O [cytosol] + ATP [cytosol] + ala-L-Thr-L [extracellular] => ADP [cytosol] + Phosphate [cytosol] + H+ [cytosol] + ala-L-Thr-L [cytosol]
   Genes: 1590_._185_._peg_._967 or 1590_._185_._peg_._965 or 1590_._185_._peg_._966 or (1590_._185_._peg_._16 or 1590_._185_._peg_._174 or 1590_._185_._peg_._175 or 1590_._185_._peg_._574 or 1590_._185_._peg_._82 or 1590_._185_._peg_._963)

7. Dipeptide transport via ABC system (ala-glu), EC 3.A.1.5.-
   H2O [cytosol] + ATP [cytosol] + ala-L-glu-L [extracellular] => ADP [cytosol] + Phosphate [cytosol] + H+ [cytosol] + ala-L-glu-L [cytosol]
   Genes: 1590_._185_._peg_._967 or 1590_._185_._peg_._965 or 1590_._185_._peg_._966 or (1590_._185_._peg_._16 or 1590_._185_._peg_._174 or 1590_._185_._peg_._175 or 1590_._185_._peg_._574 or 1590_._185_._peg_._82 or 1590_._185_._peg_._963)

8. salicin transport via PEP:Pyr PTS
   Phosphoenolpyruvate [cytosol] + Salicin [extracellular] <=> Pyruvate [cytosol] + Salicin-6P [cytosol]
   Genes: (1590_._185_._peg_._2836 or 1590_._185_._peg_._665 or 1590_._185_._peg_._683) and (1590_._185_._peg_._2836 or 1590_._185_._peg_._665 or 1590_._185_._peg_._683) and (1590_._185_._peg_._2836 or 1590_._185_._peg_._665 or 1590_._185_._peg_._683) and 1590_._185_._peg_._973

9. D-glucosamine transport via PEP:Pyr PTS
   Phosphoenolpyruvate [cytosol] + GLUM [extracellular] <=> Pyruvate [cytosol] + D-Glucosamine phosphate [cytosol]
   Genes: 1590_._185_._peg_._973

10. D-fructose transport via PEP:Pyr PTS
   Phosphoenolpyruvate [cytosol] + D-Fructose [extracellular] <=> Pyruvate [cytosol] + D-fructose-1-phosphate [cytosol]
   Genes: (1590_._185_._peg_._1682 or 1590_._185_._peg_._2841) and (1590_._185_._peg_._1682 or 1590_._185_._peg_._2841) and 1590_._185_._peg_._1682 and 1590_._185_._peg_._973

11. mannitol transport via PEP:Pyr PTS
   Phosphoenolpyruvate [cytosol] + D-Mannitol [extracellular] <=> Pyruvate [cytosol] + D-mannitol-1-phosphate [cytosol]
   Genes: 1590_._185_._peg_._203 and 1590_._185_._peg_._203 and 1590_._185_._peg_._205 and 1590_._185_._peg_._973

12. maltose transport via PEP:Pyr PTS
   Phosphoenolpyruvate [cytosol] + Maltose [extracellular] <=> Pyruvate [cytosol] + maltose-6-phosphate [cytosol]
   Genes: 1590_._185_._peg_._973

13. sucrose transport via PEP:Pyr PTS
   Phosphoenolpyruvate [cytosol] + Sucrose [extracellular] <=> Pyruvate [cytosol] + 6-Phosphosucrose [cytosol]
   Genes: (1590_._185_._peg_._162 or 1590_._185_._peg_._2603) and (1590_._185_._peg_._162 or 1590_._185_._peg_._2603) and 1590_._185_._peg_._973

14. Galactitol transport via PEP:Pyr PTS
   Phosphoenolpyruvate [cytosol] + Dulcose [extracellular] <=> Pyruvate [cytosol] + Galactitol 1-phosphate [cytosol]
   Genes: 1590_._185_._peg_._2845 and 1590_._185_._peg_._2846 and 1590_._185_._peg_._973

15. N-Acetyl-D-glucosamine transport via PEP:Pyr PTS
   Phosphoenolpyruvate [cytosol] + N-Acetyl-D-glucosamine [extracellular] <=> Pyruvate [cytosol] + N-Acetyl-D-glucosamine 6-phosphate [cytosol]
   Genes: (1590_._185_._peg_._2079 or 1590_._185_._peg_._2435) and (1590_._185_._peg_._2079 or 1590_._185_._peg_._2435) and 1590_._185_._peg_._973

16. arbutin transport via PEP:Pyr PTS
   Phosphoenolpyruvate [cytosol] + Ursin [extracellular] <=> Pyruvate [cytosol] + Arbutin-6P [cytosol]
   Genes: (1590_._185_._peg_._2836 or 1590_._185_._peg_._665 or 1590_._185_._peg_._683) and (1590_._185_._peg_._2836 or 1590_._185_._peg_._665 or 1590_._185_._peg_._683) and (1590_._185_._peg_._2836 or 1590_._185_._peg_._665 or 1590_._185_._peg_._683) and 1590_._185_._peg_._973

17. D-sorbitol transport via PEP:Pyr PTS
   Phosphoenolpyruvate [cytosol] + Sorbitol [extracellular] <=> Pyruvate [cytosol] + Sorbitol 6-phosphate [cytosol]
   Genes: 1590_._185_._peg_._973

18. D-mannose transport via PEP:Pyr PTS
   Phosphoenolpyruvate [cytosol] + D-Mannose [extracellular] <=> Pyruvate [cytosol] + D-mannose-6-phosphate [cytosol]
   Genes: 1590_._185_._peg_._454 or ((1590_._185_._peg_._452 or 1590_._185_._peg_._457 or 1590_._185_._peg_._458) and (1590_._185_._peg_._452 or 1590_._185_._peg_._457 or 1590_._185_._peg_._458) and 1590_._185_._peg_._453 and 1590_._185_._peg_._973)

19. D-glucose transport via PEP:Pyr PTS
   D-Glucose [extracellular] + Phosphoenolpyruvate [cytosol] <=> Pyruvate [cytosol] + D-glucose-6-phosphate [cytosol]
   Genes: 1590_._185_._peg_._973

20. trehalose transport via PEP:Pyr PTS
   Phosphoenolpyruvate [cytosol] + TRHL [extracellular] <=> Pyruvate [cytosol] + Trehalose 6-phosphate [cytosol]
   Genes: (1590_._185_._peg_._224 or 1590_._185_._peg_._225 or 1590_._185_._peg_._2615) and (1590_._185_._peg_._224 or 1590_._185_._peg_._225 or 1590_._185_._peg_._2615) and 1590_._185_._peg_._973

21. cellobiose transport via PEP:Pyr PTS
   Phosphoenolpyruvate [cytosol] + CELB [extracellular] <=> Pyruvate [cytosol] + cellobiose 6-phoshate [cytosol]
   Genes: ((1590_._185_._peg_._2470 or 1590_._185_._peg_._2471 or 1590_._185_._peg_._251 or 1590_._185_._peg_._2541 or 1590_._185_._peg_._2831 or 1590_._185_._peg_._346 or 1590_._185_._peg_._349 or 1590_._185_._peg_._914) and 1590_._185_._peg_._2274) or (1590_._185_._peg_._2275 or 1590_._185_._peg_._2469)

22. Cadmium-translocating P-type ATPase, EC 3.6.3.3, 3.6.3.46, 3.A.3.-.-
   H2O [cytosol] + ATP [cytosol] + Cd2+ [cytosol] => ADP [cytosol] + Phosphate [cytosol] + H+ [cytosol] + Cd2+ [extracellular]
   Genes: 1590_._185_._peg_._2499 or 1590_._185_._peg_._2687 or 1590_._185_._peg_._2715

23. ATP phosphohydrolase (glycerol-3-phosphate-importing), EC 3.6.3.20, 7.6.2.j
   H2O [cytosol] + ATP [cytosol] + Glycerol-3-phosphate [extracellular] => ADP [cytosol] + Phosphate [cytosol] + H+ [cytosol] + Glycerol-3-phosphate [cytosol]
   Genes: 1590_._185_._peg_._1017 or 1590_._185_._peg_._1016

24. H2Ot5
   H2O [cytosol] => H2O [extracellular]

25. Na+/glutamate symport
   L-Glutamate [extracellular] + Na+ [extracellular] <=> L-Glutamate [cytosol] + Na+ [cytosol]
   Genes: 1590_._185_._peg_._2308

26. oligopeptide-transporting ATPase, EC 3.6.3.23, 3.A.1.5.-
   H2O [cytosol] + ATP [cytosol] + Cys-Gly [extracellular] => ADP [cytosol] + Phosphate [cytosol] + H+ [cytosol] + Cys-Gly [cytosol]
   Genes: 1590_._185_._peg_._967 or 1590_._185_._peg_._965 or 1590_._185_._peg_._966 or (1590_._185_._peg_._16 or 1590_._185_._peg_._174 or 1590_._185_._peg_._175 or 1590_._185_._peg_._574 or 1590_._185_._peg_._82 or 1590_._185_._peg_._963)

27. D-gluconate transport via proton symport, reversible
   H+ [extracellular] + GLCN [extracellular] <=> H+ [cytosol] + GLCN [cytosol]
   Genes: 1590_._185_._peg_._953

28. Ammonia transport via diffusion
   NH3 [extracellular] <=> NH3 [cytosol]
   Genes: 1590_._185_._peg_._316

29. iron (II) transport via ABC system
   H2O [cytosol] + ATP [cytosol] + Fe2+ [extracellular] => ADP [cytosol] + Phosphate [cytosol] + H+ [cytosol] + Fe2+ [cytosol]
   Genes: 1590_._185_._peg_._1123

30. oligopeptide-transporting ATPase, EC 3.6.3.23, 3.A.1.5.-
   H2O [cytosol] + ATP [cytosol] + Gly-Met [extracellular] => ADP [cytosol] + Phosphate [cytosol] + H+ [cytosol] + Gly-Met [cytosol]
   Genes: 1590_._185_._peg_._967 or 1590_._185_._peg_._965 or 1590_._185_._peg_._966 or (1590_._185_._peg_._16 or 1590_._185_._peg_._174 or 1590_._185_._peg_._175 or 1590_._185_._peg_._574 or 1590_._185_._peg_._82 or 1590_._185_._peg_._963)

31. phosphate-transporting ATPase, EC 3.6.3.27, 3.A.1.7.-, 7.3.2.1
   H2O [cytosol] + ATP [cytosol] + Phosphate [extracellular] <=> ADP [cytosol] + 2 Phosphate [cytosol] + H+ [cytosol]
   Genes: (1590_._185_._peg_._530 or 1590_._185_._peg_._540) and (1590_._185_._peg_._543 or 1590_._185_._peg_._544) and 1590_._185_._peg_._541 and 1590_._185_._peg_._542

32. nonpolar-amino-acid-transporting ATPase, EC 3.6.3.22
   H2O [cytosol] + ATP [cytosol] + L-Methionine [extracellular] => ADP [cytosol] + Phosphate [cytosol] + L-Methionine [cytosol] + H+ [cytosol]
   Genes: (1590_._185_._peg_._1375 or 1590_._185_._peg_._1900 or 1590_._185_._peg_._306) and (1590_._185_._peg_._1376 or 1590_._185_._peg_._1899 or 1590_._185_._peg_._304)

33. cytochrome oxidase bo3 (ubiquinol-8: 2.5 protons)
   0.5 O2 [cytosol] + 2.5 H+ [cytosol] + Ubiquinol-8 [cytosol] => H2O [cytosol] + 2.5 H+ [extracellular] + Ubiquinone-8 [cytosol]
   Genes: (1590_._185_._peg_._884 or 1590_._185_._peg_._885) and (1590_._185_._peg_._886 or 1590_._185_._peg_._887)

34. Choline ABC transport
   H2O [cytosol] + ATP [cytosol] + Choline sulfate [extracellular] => ADP [cytosol] + Phosphate [cytosol] + H+ [cytosol] + Choline sulfate [cytosol]
   Genes: 1590_._185_._peg_._1251

35. zinc transport via ABC system, EC 3.A.1.15.-, 7.2.2.s
   H2O [cytosol] + ATP [cytosol] + Zn2+ [extracellular] => ADP [cytosol] + Phosphate [cytosol] + Zn2+ [cytosol] + H+ [cytosol]
   Genes: 1590_._185_._peg_._369

36. choline transport via ABC system
   H2O [cytosol] + ATP [cytosol] + Choline [extracellular] => ADP [cytosol] + Phosphate [cytosol] + H+ [cytosol] + Choline [cytosol]
   Genes: 1590_._185_._peg_._1251

37. oligopeptide-transporting ATPase, EC 3.6.3.23, 3.A.1.5.-
   H2O [cytosol] + ATP [cytosol] + ala-L-asp-L [extracellular] => ADP [cytosol] + Phosphate [cytosol] + H+ [cytosol] + ala-L-asp-L [cytosol]
   Genes: 1590_._185_._peg_._967 or 1590_._185_._peg_._965 or 1590_._185_._peg_._966 or (1590_._185_._peg_._16 or 1590_._185_._peg_._174 or 1590_._185_._peg_._175 or 1590_._185_._peg_._574 or 1590_._185_._peg_._82 or 1590_._185_._peg_._963)

38. Gly-Phe ABC transporters, EC 3.A.1.5.-
   H2O [cytosol] + ATP [cytosol] + Gly-Phe [extracellular] => ADP [cytosol] + Phosphate [cytosol] + H+ [cytosol] + Gly-Phe [cytosol]
   Genes: 1590_._185_._peg_._967 or 1590_._185_._peg_._965 or 1590_._185_._peg_._966 or (1590_._185_._peg_._16 or 1590_._185_._peg_._174 or 1590_._185_._peg_._175 or 1590_._185_._peg_._574 or 1590_._185_._peg_._82 or 1590_._185_._peg_._963)

39. D-serine transport via proton symport, EC 2.A.3.1.-
   H+ [extracellular] + D-Serine [extracellular] <=> H+ [cytosol] + D-Serine [cytosol]
   Genes: 1590_._185_._peg_._1433 or 1590_._185_._peg_._1807 or 1590_._185_._peg_._2695

40. SERt2, EC 2.A.42.-.-
   L-Serine [extracellular] + H+ [extracellular] <=> L-Serine [cytosol] + H+ [cytosol]
   Genes: (1590_._185_._peg_._1433 or 1590_._185_._peg_._1807 or 1590_._185_._peg_._2695) or 1590_._185_._peg_._384

41. D-xylose transport in via proton symport
   H+ [extracellular] + Xylose [extracellular] <=> H+ [cytosol] + Xylose [cytosol]
   Genes: 1590_._185_._peg_._295 or 1590_._185_._peg_._751

42. D-methionine transport via ABC system, EC 7.4.2.j
   H2O [cytosol] + ATP [cytosol] + D-Methionine [extracellular] => ADP [cytosol] + Phosphate [cytosol] + H+ [cytosol] + D-Methionine [cytosol]
   Genes: (1590_._185_._peg_._1375 or 1590_._185_._peg_._1900 or 1590_._185_._peg_._306) and (1590_._185_._peg_._1376 or 1590_._185_._peg_._1899 or 1590_._185_._peg_._304)

43. Butyro-betaine ABC transport
   H2O [cytosol] + ATP [cytosol] + Butyro-betaine [extracellular] => ADP [cytosol] + Phosphate [cytosol] + H+ [cytosol] + Butyro-betaine [cytosol]
   Genes: 1590_._185_._peg_._331 and 1590_._185_._peg_._331 and 1590_._185_._peg_._332

44. Gly-Cys ABC transporters, EC 3.A.1.5.-
   H2O [cytosol] + ATP [cytosol] + Gly-Cys [extracellular] => ADP [cytosol] + Phosphate [cytosol] + H+ [cytosol] + Gly-Cys [cytosol]
   Genes: 1590_._185_._peg_._967 or 1590_._185_._peg_._965 or 1590_._185_._peg_._966 or (1590_._185_._peg_._16 or 1590_._185_._peg_._174 or 1590_._185_._peg_._175 or 1590_._185_._peg_._574 or 1590_._185_._peg_._82 or 1590_._185_._peg_._963)

45. Xanthine ion-coupled transport, EC 2.A.40.-.-
   H+ [extracellular] + XAN [extracellular] <=> H+ [cytosol] + XAN [cytosol]
   Genes: 1590_._185_._peg_._2212

46. oligopeptide-transporting ATPase, EC 3.6.3.23, 3.A.1.5.-
   H2O [cytosol] + ATP [cytosol] + Gly-Gln [extracellular] => ADP [cytosol] + Phosphate [cytosol] + H+ [cytosol] + Gly-Gln [cytosol]
   Genes: 1590_._185_._peg_._967 or 1590_._185_._peg_._965 or 1590_._185_._peg_._966 or (1590_._185_._peg_._16 or 1590_._185_._peg_._174 or 1590_._185_._peg_._175 or 1590_._185_._peg_._574 or 1590_._185_._peg_._82 or 1590_._185_._peg_._963)

47. allantoin transport in via proton symport
   H+ [extracellular] + Allantoin [extracellular] <=> H+ [cytosol] + Allantoin [cytosol]
   Genes: 1590_._185_._peg_._2723

48. riboflavin transport in via proton symport
   H+ [extracellular] + Riboflavin [extracellular] <=> H+ [cytosol] + Riboflavin [cytosol]
   Genes: 1590_._185_._peg_._1498

49. D-alanine transport via proton symport, EC 2.A.3.1.-
   H+ [extracellular] + D-Alanine [extracellular] <=> H+ [cytosol] + D-Alanine [cytosol]
   Genes: (1590_._185_._peg_._1433 or 1590_._185_._peg_._1807 or 1590_._185_._peg_._2695) or (1590_._185_._peg_._1433 or 1590_._185_._peg_._1807 or 1590_._185_._peg_._2695)

50. cytosine transport in via proton symport
   H+ [extracellular] + Cytosine [extracellular] <=> H+ [cytosol] + Cytosine [cytosol]
   Genes: 1590_._185_._peg_._2723

51. Na+/malate symporter
   L-Malate [extracellular] + Na+ [extracellular] <=> L-Malate [cytosol] + Na+ [cytosol]
   Genes: 1590_._185_._peg_._50 or 1590_._185_._peg_._855

52. a-ketoglutarate/malate translocator, extracellular
   2-Oxoglutarate [cytosol] + L-Malate [extracellular] <=> 2-Oxoglutarate [extracellular] + L-Malate [cytosol]
   Genes: 1590_._185_._peg_._843

53. Transport of a-ketoglutarate, extracellular, EC 2.A.1.6.-
   2-Oxoglutarate [extracellular] + H+ [extracellular] <=> 2-Oxoglutarate [cytosol] + H+ [cytosol]
   Genes: 1590_._185_._peg_._50 or 1590_._185_._peg_._855

54. Maltose permease MAL31, EC 2.A.56.-.-
   H+ [extracellular] + L-Malate [extracellular] <=> H+ [cytosol] + L-Malate [cytosol]
   Genes: 1590_._185_._peg_._50 or 1590_._185_._peg_._855

55. Thiamine transporter
   H+ [extracellular] + Thiamin [extracellular] <=> H+ [cytosol] + Thiamin [cytosol]
   Genes: 1590_._185_._peg_._2723

56. L-lactate reversible transport via proton symport
   H+ [extracellular] + L-Lactate [extracellular] <=> H+ [cytosol] + L-Lactate [cytosol]
   Genes: 1590_._185_._peg_._1436

57. L-lysine reversible transport via proton symport
   L-Lysine [extracellular] + H+ [extracellular] <=> L-Lysine [cytosol] + H+ [cytosol]
   Genes: 1590_._185_._peg_._776

58. Glycine betaine transport via ABC system, EC 3.A.1.12.-
   H2O [cytosol] + ATP [cytosol] + BET [extracellular] => ADP [cytosol] + Phosphate [cytosol] + H+ [cytosol] + BET [cytosol]
   Genes: (1590_._185_._peg_._331 and 1590_._185_._peg_._331 and 1590_._185_._peg_._332) or 1590_._185_._peg_._332

59. Gly-Try ABC transporters, EC 3.A.1.5.-
   H2O [cytosol] + ATP [cytosol] + Gly-Tyr [extracellular] => ADP [cytosol] + Phosphate [cytosol] + H+ [cytosol] + Gly-Tyr [cytosol]
   Genes: 1590_._185_._peg_._967 or 1590_._185_._peg_._965 or 1590_._185_._peg_._966 or (1590_._185_._peg_._16 or 1590_._185_._peg_._174 or 1590_._185_._peg_._175 or 1590_._185_._peg_._574 or 1590_._185_._peg_._82 or 1590_._185_._peg_._963)

60. ATP phosphohydrolase (ferric-ion-transporting), EC 3.6.3.30, 7.2.2.e
   H2O [cytosol] + ATP [cytosol] + fe3 [extracellular] => ADP [cytosol] + Phosphate [cytosol] + H+ [cytosol] + fe3 [cytosol]

61. Proton sodium antiport
   H+ [cytosol] + Na+ [extracellular] <=> H+ [extracellular] + Na+ [cytosol]
   Genes: 1590_._185_._peg_._2315 or (1590_._185_._peg_._2134 or 1590_._185_._peg_._2186 or 1590_._185_._peg_._604 or 1590_._185_._peg_._680) or (1590_._185_._peg_._2134 or 1590_._185_._peg_._2186 or 1590_._185_._peg_._604 or 1590_._185_._peg_._680)

62. Nitrate reductase (Menaquinol-8)
   2 H+ [cytosol] + Nitrate [cytosol] + Menaquinol 8 [cytosol] <=> H2O [cytosol] + 2 H+ [extracellular] + Nitrite [cytosol] + Menaquinone 8 [cytosol]
   Genes: 1590_._185_._peg_._1153 and 1590_._185_._peg_._1154 and 1590_._185_._peg_._1155 and 1590_._185_._peg_._1156

63. manganese transport in via proton symport, EC 2.A.55.-.-
   Mn2+ [extracellular] + H+ [extracellular] => Mn2+ [cytosol] + H+ [cytosol]
   Genes: 1590_._185_._peg_._239 or 1590_._185_._peg_._2455 or 1590_._185_._peg_._991

64. cobalt transport in/out via permease (no H+)
   Co2+ [cytosol] <=> Co2+ [extracellular]
   Genes: 1590_._185_._peg_._1773

65. Nitrate reductase (Ubiquinol-8), EC 1.7.99.4
   2 H+ [cytosol] + Nitrate [cytosol] + Ubiquinol-8 [cytosol] => H2O [cytosol] + 2 H+ [extracellular] + Nitrite [cytosol] + Ubiquinone-8 [cytosol]
   Genes: 1590_._185_._peg_._1153 and 1590_._185_._peg_._1154 and 1590_._185_._peg_._1155 and 1590_._185_._peg_._1156

66. arsenobetaine transport in via ABC system
   H2O [cytosol] + ATP [cytosol] + ARSENOBETAINE [extracellular] => ADP [cytosol] + Phosphate [cytosol] + H+ [cytosol] + ARSENOBETAINE [cytosol]
   Genes: 1590_._185_._peg_._331 and 1590_._185_._peg_._331 and 1590_._185_._peg_._332

67. L-methionine S-oxide transport via ABC system
   H2O [cytosol] + ATP [cytosol] + L-Methionine S-oxide [extracellular] => ADP [cytosol] + Phosphate [cytosol] + H+ [cytosol] + L-Methionine S-oxide [cytosol]
   Genes: (1590_._185_._peg_._1375 or 1590_._185_._peg_._1900 or 1590_._185_._peg_._306) and (1590_._185_._peg_._1376 or 1590_._185_._peg_._1899 or 1590_._185_._peg_._304)

68. Mercury (Hg+2) ABC transporter
   H2O [cytosol] + ATP [cytosol] + Hg2+ [cytosol] => ADP [cytosol] + Phosphate [cytosol] + H+ [cytosol] + Hg2+ [extracellular]
   Genes: 1590_._185_._peg_._2499 or 1590_._185_._peg_._2687 or 1590_._185_._peg_._2715

69. oligopeptide-transporting ATPase, EC 3.6.3.23, 3.A.1.5.-
   H2O [cytosol] + ATP [cytosol] + Ala-Leu [extracellular] => ADP [cytosol] + Phosphate [cytosol] + H+ [cytosol] + Ala-Leu [cytosol]
   Genes: 1590_._185_._peg_._967 or 1590_._185_._peg_._965 or 1590_._185_._peg_._966 or (1590_._185_._peg_._16 or 1590_._185_._peg_._174 or 1590_._185_._peg_._175 or 1590_._185_._peg_._574 or 1590_._185_._peg_._82 or 1590_._185_._peg_._963)

70. oligopeptide-transporting ATPase, EC 3.6.3.23
   H2O [cytosol] + ATP [cytosol] + gly-asp-L [extracellular] => ADP [cytosol] + Phosphate [cytosol] + H+ [cytosol] + gly-asp-L [cytosol]
   Genes: 1590_._185_._peg_._967 or 1590_._185_._peg_._965 or 1590_._185_._peg_._966 or (1590_._185_._peg_._16 or 1590_._185_._peg_._174 or 1590_._185_._peg_._175 or 1590_._185_._peg_._574 or 1590_._185_._peg_._82 or 1590_._185_._peg_._963)

71. cytochrome oxidase bd (menaquinol-8: 2 protons)
   0.5 O2 [cytosol] + 2 H+ [cytosol] + Menaquinol 8 [cytosol] => H2O [cytosol] + 2 H+ [extracellular] + Menaquinone 8 [cytosol]
   Genes: (1590_._185_._peg_._884 or 1590_._185_._peg_._885) or (1590_._185_._peg_._886 or 1590_._185_._peg_._887)

72. monosaccharide-transporting ATPase, EC 3.6.3.17
   H2O [cytosol] + ATP [cytosol] + D-Ribose [extracellular] => ADP [cytosol] + Phosphate [cytosol] + H+ [cytosol] + D-Ribose [cytosol]
   Genes: 1590_._185_._peg_._2874

73. Hypoxanthine ion-coupled transport
   H+ [extracellular] + HYXN [extracellular] <=> H+ [cytosol] + HYXN [cytosol]
   Genes: 1590_._185_._peg_._2214 or 1590_._185_._peg_._634

74. Crotono-betaine ABC transport
   H2O [cytosol] + ATP [cytosol] + crotonobetaine [extracellular] => ADP [cytosol] + Phosphate [cytosol] + H+ [cytosol] + crotonobetaine [cytosol]
   Genes: 1590_._185_._peg_._331 and 1590_._185_._peg_._331 and 1590_._185_._peg_._332

75. Dipeptide transport via ABC system (gly-pro-L), EC 3.A.1.5.-
   H2O [cytosol] + ATP [cytosol] + gly-pro-L [extracellular] => ADP [cytosol] + Phosphate [cytosol] + H+ [cytosol] + gly-pro-L [cytosol]
   Genes: 1590_._185_._peg_._967 or 1590_._185_._peg_._965 or 1590_._185_._peg_._966 or (1590_._185_._peg_._16 or 1590_._185_._peg_._174 or 1590_._185_._peg_._175 or 1590_._185_._peg_._574 or 1590_._185_._peg_._82 or 1590_._185_._peg_._963)

76. Gly-Leu ABC transporters, EC 3.A.1.5.-
   H2O [cytosol] + ATP [cytosol] + Gly-Leu [extracellular] => ADP [cytosol] + Phosphate [cytosol] + H+ [cytosol] + Gly-Leu [cytosol]
   Genes: 1590_._185_._peg_._967 or 1590_._185_._peg_._965 or 1590_._185_._peg_._966 or (1590_._185_._peg_._16 or 1590_._185_._peg_._174 or 1590_._185_._peg_._175 or 1590_._185_._peg_._574 or 1590_._185_._peg_._82 or 1590_._185_._peg_._963)

77. Biotin ABC transporter
   H2O [cytosol] + ATP [cytosol] + BIOT [extracellular] => ADP [cytosol] + Phosphate [cytosol] + H+ [cytosol] + BIOT [cytosol]
   Genes: 1590_._185_._peg_._300

78. ABC-type manganese permease complex, EC 3.6.3.35, 3.A.1.15.-, 7.2.2.c
   H2O [cytosol] + ATP [cytosol] + Mn2+ [extracellular] => ADP [cytosol] + Phosphate [cytosol] + Mn2+ [cytosol] + H+ [cytosol]
   Genes: 1590_._185_._peg_._850 and 1590_._185_._peg_._851 and 1590_._185_._peg_._852

79. O2 transport via diffusion
   O2 [extracellular] <=> O2 [cytosol]

80. Dipeptide transport via ABC system (gly-glu)
   H2O [cytosol] + ATP [cytosol] + gly-glu-L [extracellular] => ADP [cytosol] + Phosphate [cytosol] + H+ [cytosol] + gly-glu-L [cytosol]
   Genes: 1590_._185_._peg_._967 or 1590_._185_._peg_._965 or 1590_._185_._peg_._966 or (1590_._185_._peg_._16 or 1590_._185_._peg_._174 or 1590_._185_._peg_._175 or 1590_._185_._peg_._574 or 1590_._185_._peg_._82 or 1590_._185_._peg_._963)

81. oligopeptide-transporting ATPase, EC 3.6.3.23, 3.A.1.5.-
   H2O [cytosol] + ATP [cytosol] + Ala-Gln [extracellular] => ADP [cytosol] + Phosphate [cytosol] + H+ [cytosol] + Ala-Gln [cytosol]
   Genes: 1590_._185_._peg_._967 or 1590_._185_._peg_._965 or 1590_._185_._peg_._966 or (1590_._185_._peg_._16 or 1590_._185_._peg_._174 or 1590_._185_._peg_._175 or 1590_._185_._peg_._574 or 1590_._185_._peg_._82 or 1590_._185_._peg_._963)

82. Uracil permease, EC 2.A.40.-.-
   H+ [extracellular] + Uracil [extracellular] <=> H+ [cytosol] + Uracil [cytosol]
   Genes: 1590_._185_._peg_._2723 or 1590_._185_._peg_._1917

83. ATP phosphohydrolase (polar-amino-acid-importing), EC 3.6.3.21, 7.4.2.1
   H2O [cytosol] + ATP [cytosol] + L-Glutamine [extracellular] => ADP [cytosol] + Phosphate [cytosol] + L-Glutamine [cytosol] + H+ [cytosol]
   Genes: 1590_._185_._peg_._659

84. Dipeptide transport via ABC system (met-ala), EC 3.A.1.5.-
   H2O [cytosol] + ATP [cytosol] + met-L-ala-L [extracellular] => ADP [cytosol] + Phosphate [cytosol] + H+ [cytosol] + met-L-ala-L [cytosol]
   Genes: 1590_._185_._peg_._967 or 1590_._185_._peg_._965 or 1590_._185_._peg_._966 or (1590_._185_._peg_._16 or 1590_._185_._peg_._174 or 1590_._185_._peg_._175 or 1590_._185_._peg_._574 or 1590_._185_._peg_._82 or 1590_._185_._peg_._963)

85. Dipeptide transport via ABC system (gly-asn), EC 3.A.1.5.-
   H2O [cytosol] + ATP [cytosol] + gly-asn-L [extracellular] => ADP [cytosol] + Phosphate [cytosol] + H+ [cytosol] + gly-asn-L [cytosol]
   Genes: 1590_._185_._peg_._967 or 1590_._185_._peg_._965 or 1590_._185_._peg_._966 or (1590_._185_._peg_._16 or 1590_._185_._peg_._174 or 1590_._185_._peg_._175 or 1590_._185_._peg_._574 or 1590_._185_._peg_._82 or 1590_._185_._peg_._963)

86. Potassium uptake, EC 1.A.1.-.-
   K+ [extracellular] <=> K+ [cytosol]
   Genes: 1590_._185_._peg_._1825

87. oligopeptide-transporting ATPase, EC 3.6.3.23, 3.A.1.5.-
   H2O [cytosol] + ATP [cytosol] + Ala-His [extracellular] => ADP [cytosol] + Phosphate [cytosol] + H+ [cytosol] + Ala-His [cytosol]
   Genes: 1590_._185_._peg_._967 or 1590_._185_._peg_._965 or 1590_._185_._peg_._966 or (1590_._185_._peg_._16 or 1590_._185_._peg_._174 or 1590_._185_._peg_._175 or 1590_._185_._peg_._574 or 1590_._185_._peg_._82 or 1590_._185_._peg_._963)

88. thiamine transport via ABC system, EC 7.6.2.p
   H2O [cytosol] + ATP [cytosol] + Thiamin [extracellular] => ADP [cytosol] + Phosphate [cytosol] + H+ [cytosol] + Thiamin [cytosol]
   Genes: 1590_._185_._peg_._191 and 1590_._185_._peg_._192

89. CO2 transporter via diffusion
   CO2 [extracellular] <=> CO2 [cytosol]

90. nonpolar-amino-acid-transporting ATPase, EC 3.6.3.22
   H2O [cytosol] + ATP [cytosol] + L-Valine [extracellular] => ADP [cytosol] + Phosphate [cytosol] + H+ [cytosol] + L-Valine [cytosol]

91. calcium transport in/out via proton antiporter, EC 2.A.19.-.-
   Ca2+ [extracellular] + H+ [cytosol] => Ca2+ [cytosol] + H+ [extracellular]

92. sulfate transport in via proton symport, EC 2.A.53.-.-
   Sulfate [extracellular] + H+ [extracellular] => Sulfate [cytosol] + H+ [cytosol]

93. Menaquinone transport
   Menaquinone 7 [extracellular] => Menaquinone 7 [cytosol]

94. spermidine transport via ABC system, EC 3.6.3.31
   H2O [cytosol] + ATP [cytosol] + Spermidine [extracellular] => ADP [cytosol] + Phosphate [cytosol] + H+ [cytosol] + Spermidine [cytosol]

95. ATP-dependent permease AUS1
   Lanosterol [extracellular] => Lanosterol [cytosol]

96. chlorideion transport out via diffusion
   Cl- [extracellular] => Cl- [cytosol]

97. NMN permease
   Nicotinamide ribonucleotide [extracellular] => Nicotinamide ribonucleotide [cytosol]

98. Heme transport via ABC system
   H2O [cytosol] + ATP [cytosol] + Heme [extracellular] => ADP [cytosol] + Phosphate [cytosol] + Heme [cytosol] + H+ [cytosol]

99. Pantothenate sodium symporter
   PAN [extracellular] + Na+ [extracellular] => PAN [cytosol] + Na+ [cytosol]

100. nonpolar-amino-acid-transporting ATPase, EC 3.6.3.22
   H2O [cytosol] + ATP [cytosol] + L-Isoleucine [extracellular] => ADP [cytosol] + Phosphate [cytosol] + H+ [cytosol] + L-Isoleucine [cytosol]

101. folate transport via proton simport
   H+ [extracellular] + Folate [extracellular] => H+ [cytosol] + Folate [cytosol]

102. Octadecanoate transport via proton symport
   H+ [extracellular] + ocdca [extracellular] => H+ [cytosol] + ocdca [cytosol]

103. Copper transport via ABC system
   H2O [cytosol] + ATP [cytosol] + Cu2+ [extracellular] => ADP [cytosol] + Phosphate [cytosol] + Cu2+ [cytosol] + H+ [cytosol]
   Genes: 1590_._185_._peg_._2499 or 1590_._185_._peg_._2687 or 1590_._185_._peg_._2715

104. Copper-transporting ATPase, EC 3.6.3.-, 3.6.3.4, 3.A.3.-.-
   H2O [cytosol] + ATP [cytosol] + Cu2+ [cytosol] => ADP [cytosol] + Phosphate [cytosol] + Cu2+ [extracellular] + H+ [cytosol]
   Genes: 1590_._185_._peg_._2499 or 1590_._185_._peg_._2687 or 1590_._185_._peg_._2715

105. Mg2+-importing ATPase, EC 3.6.3.2, 7.2.2.m
   H2O [cytosol] + ATP [cytosol] + Mg [extracellular] => ADP [cytosol] + Phosphate [cytosol] + H+ [cytosol] + Mg [cytosol]

106. magnesium transport in/out via permease (no H+), EC 1.A.35.-.-
   Mg [cytosol] <=> Mg [extracellular]
   Genes: 1590_._185_._peg_._1773

Genes: 1590_._185_._peg_._884, 1590_._185_._peg_._885, 1590_._185_._peg_._1375, 1590_._185_._peg_._1900, 1590_._185_._peg_._306, 1590_._185_._peg_._1376, 1590_._185_._peg_._1899, 1590_._185_._peg_._304, 1590_._185_._peg_._2499, 1590_._185_._peg_._2687, 1590_._185_._peg_._2715, 1590_._185_._peg_._1433, 1590_._185_._peg_._1807, 1590_._185_._peg_._2695, 1590_._185_._peg_._967, 1590_._185_._peg_._965, 1590_._185_._peg_._966, 1590_._185_._peg_._16, 1590_._185_._peg_._174, 1590_._185_._peg_._175, 1590_._185_._peg_._574, 1590_._185_._peg_._82, 1590_._185_._peg_._963, 1590_._185_._peg_._2836, 1590_._185_._peg_._665, 1590_._185_._peg_._683, 1590_._185_._peg_._973, 1590_._185_._peg_._1682, 1590_._185_._peg_._2841, 1590_._185_._peg_._1017, 1590_._185_._peg_._1016, 1590_._185_._peg_._2308, 1590_._185_._peg_._203, 1590_._185_._peg_._205, 1590_._185_._peg_._953, 1590_._185_._peg_._316, 1590_._185_._peg_._1123, 1590_._185_._peg_._530, 1590_._185_._peg_._540, 1590_._185_._peg_._543, 1590_._185_._peg_._544, 1590_._185_._peg_._541, 1590_._185_._peg_._542, 1590_._185_._peg_._886, 1590_._185_._peg_._887, 1590_._185_._peg_._1251, 1590_._185_._peg_._369, 1590_._185_._peg_._162, 1590_._185_._peg_._2603, 1590_._185_._peg_._2845, 1590_._185_._peg_._2846, 1590_._185_._peg_._384, 1590_._185_._peg_._295, 1590_._185_._peg_._751, 1590_._185_._peg_._2079, 1590_._185_._peg_._2435, 1590_._185_._peg_._331, 1590_._185_._peg_._332, 1590_._185_._peg_._2212, 1590_._185_._peg_._2723, 1590_._185_._peg_._1498, 1590_._185_._peg_._843, 1590_._185_._peg_._50, 1590_._185_._peg_._855, 1590_._185_._peg_._454, 1590_._185_._peg_._452, 1590_._185_._peg_._457, 1590_._185_._peg_._458, 1590_._185_._peg_._453, 1590_._185_._peg_._1436, 1590_._185_._peg_._776, 1590_._185_._peg_._2315, 1590_._185_._peg_._2134, 1590_._185_._peg_._2186, 1590_._185_._peg_._604, 1590_._185_._peg_._680, 1590_._185_._peg_._1153, 1590_._185_._peg_._1154, 1590_._185_._peg_._1155, 1590_._185_._peg_._1156, 1590_._185_._peg_._239, 1590_._185_._peg_._2455, 1590_._185_._peg_._991, 1590_._185_._peg_._1773, 1590_._185_._peg_._224, 1590_._185_._peg_._225, 1590_._185_._peg_._2615, 1590_._185_._peg_._2874, 1590_._185_._peg_._2214, 1590_._185_._peg_._634, 1590_._185_._peg_._300, 1590_._185_._peg_._850, 1590_._185_._peg_._851, 1590_._185_._peg_._852, 1590_._185_._peg_._1917, 1590_._185_._peg_._659, 1590_._185_._peg_._1825, 1590_._185_._peg_._191, 1590_._185_._peg_._192, 1590_._185_._peg_._2470, 1590_._185_._peg_._2471, 1590_._185_._peg_._251, 1590_._185_._peg_._2541, 1590_._185_._peg_._2831, 1590_._185_._peg_._346, 1590_._185_._peg_._349, 1590_._185_._peg_._914, 1590_._185_._peg_._2274, 1590_._185_._peg_._2275, 1590_._185_._peg_._2469

Subsystem: Transport